One subsystem of CP038001 (sDiegoMart/coralme), a genome-scale metabolic model of an organism or community that the file does not name: 3 reactions and 2 genes.
The model file names no subsystems; reactions are grouped by the subsystem or pathway that their identifiers have in BiGG, VMH, KEGG or MetaCyc, so a group may be only a fragment of its pathway.

reaction | equation | compartment | EC | gene rule | PMID
HPA permease | H+ [periplasm] + 3 Hydroxyphenylacetic acid [periplasm] → H+ [cytosol] + 3 Hydroxyphenylacetic acid [cytosol] | several | - | G_PA14_10600 [DCC84_12415] | -
Aldehyde dehydrogenase  4 hydroxyphenylacetaldehyde  NAD | H2O + NAD+ + 4-Hydroxyphenylacetaldehyde → 2 H+ + NADH + 4-Hydroxyphenylacetate | cytosol | 1.2.1.53 | - | -
OPET decarboxylase | H+ + 5-Carboxy-2-oxohept-3-enedioate → 2-Hydroxyhepta-2-4-dienedioate + CO2 | cytosol | 4.1.1.68, 5.3.3.- | G_PA14_10640 [DCC84_12440] | -

Subsystem: Aromatic Acid Breakdown